A KEGG organism pathway
Organism: Parachlamydia acanthamoebae (Prokaryotes > Bacteria > Chlamydiota > Parachlamydia)
Projected from a reference pathway through KEGG orthologs, so not all of it need apply to this organism.

## Reaction sequence 1
1. Oxaloacetate + Acetyl-CoA => Citrate. Citrate + CoA <=> Acetyl-CoA + H2O + Oxaloacetate (R00351, EC 2.3.3.1, 2.3.3.5). Catalysed by citrate synthase: cSY4 (PUV_14470); 2-methylcitrate synthase: prpC-B (PUV_22480).
2. Citrate => Isocitrate. Citrate <=> cis-Aconitate + H2O (R01325, EC 4.2.1.3). Catalysed by aconitate hydratase: acn (PUV_01700). Then: Isocitrate <=> cis-Aconitate + H2O (R01900, EC 4.2.1.3). Catalysed by aconitate hydratase: acn. Alternatively: Citrate <=> Isocitrate (R01324, EC 4.2.1.3). Catalysed by aconitate hydratase: acn.
3. Isocitrate => 2-Oxoglutarate. Isocitrate + NADP+ <=> Oxalosuccinate + NADPH + H+ (R01899, EC 1.1.1.42). Catalysed by isocitrate dehydrogenase: icd (PUV_01140). Then: Oxalosuccinate <=> 2-Oxoglutarate + CO2 (R00268, EC 1.1.1.42). Catalysed by isocitrate dehydrogenase: icd. Alternatively: Isocitrate + NADP+ <=> 2-Oxoglutarate + CO2 + NADPH + H+ (R00267, EC 1.1.1.42). Catalysed by isocitrate dehydrogenase: icd.

## Further reactions
L-Aspartate => 4-Phospho-L-aspartate. ATP + L-Aspartate <=> ADP + 4-Phospho-L-aspartate (R00480, EC 2.7.2.4). Catalysed by aspartate kinase: ask (PUV_19520).
4-Phospho-L-aspartate => L-Aspartate 4-semialdehyde. L-Aspartate 4-semialdehyde + Orthophosphate + NADP+ <=> 4-Phospho-L-aspartate + NADPH + H+ (R02291, EC 1.2.1.11). Catalysed by aspartate-semialdehyde dehydrogenase: asd (PUV_02310).
Links 2-Oxoglutarate + L-Phenylalanine and L-Glutamate + Phenylpyruvate. L-Phenylalanine + 2-Oxoglutarate <=> Phenylpyruvate + L-Glutamate (R00694, EC 2.6.1.1). Catalysed by aspartate aminotransferase: aspC (PUV_01180).
Links 2-Oxoglutarate + L-Tyrosine and L-Glutamate + 3-(4-Hydroxyphenyl)pyruvate. L-Tyrosine + 2-Oxoglutarate <=> 3-(4-Hydroxyphenyl)pyruvate + L-Glutamate (R00734, EC 2.6.1.1). Catalysed by aspartate aminotransferase: aspC.
2-Oxoglutarate => Succinyl-CoA. 2-Oxoglutarate + CoA + NAD+ <=> Succinyl-CoA + CO2 + NADH + H+ (R08549, EC 1.2.1.105). Catalysed by 2-oxoglutarate dehydrogenase E1 component: sucA (PUV_12300); dihydrolipoyl dehydrogenase: DLD (PUV_12320), lpdA (PUV_26040); 2-oxoglutarate dehydrogenase E2 component (dihydrolipoamide succinyltransferase): sucB (PUV_12310).
2-Oxoadipate => Glutaryl-CoA. 2-Oxoadipate + CoA + NAD+ <=> Glutaryl-CoA + CO2 + NADH + H+ (R01933, EC 1.2.1.-). Catalysed by dihydrolipoyl dehydrogenase: DLD, lpdA; 2-oxoglutarate dehydrogenase E2 component (dihydrolipoamide succinyltransferase): sucB.
Pyruvate => Acetyl-CoA. Pyruvate + CoA + NAD+ <=> Acetyl-CoA + CO2 + NADH + H+ (R00209, EC 1.2.1.104). Catalysed by pyruvate dehydrogenase E1 component subunit alpha: bkdA (PUV_02590), pdhA (PUV_19970); pyruvate dehydrogenase E1 component subunit beta: bkdB-B (PUV_02580), pdhB (PUV_19960); dihydrolipoyl dehydrogenase: DLD, lpdA; pyruvate dehydrogenase E2 component (dihydrolipoyllysine-residue acetyltransferase): bkdB-A (PUV_02570), pdhC (PUV_19950).
3-Methyl-2-oxobutanoic acid => 2-Methylpropanoyl-CoA. 3-Methyl-2-oxobutanoic acid + CoA + NAD+ <=> 2-Methylpropanoyl-CoA + CO2 + NADH + H+ (R01210, EC 1.2.1.25). Catalysed by dihydrolipoyl dehydrogenase: DLD, lpdA.
(S)-3-Methyl-2-oxopentanoic acid => (S)-2-Methylbutanoyl-CoA. (S)-3-Methyl-2-oxopentanoic acid + CoA + NAD+ <=> (S)-2-Methylbutanoyl-CoA + CO2 + NADH + H+ (R03171, EC 1.2.1.25). Catalysed by dihydrolipoyl dehydrogenase: DLD, lpdA.
Oxaloacetate <=> L-Aspartate. L-Aspartate + 2-Oxoglutarate <=> Oxaloacetate + L-Glutamate (R00355, EC 2.6.1.1). Catalysed by aspartate aminotransferase: aspC.
4-Methyl-2-oxopentanoate => 3-Methylbutanoyl-CoA. 4-Methyl-2-oxopentanoate + CoA + NAD+ <=> 3-Methylbutanoyl-CoA + CO2 + NADH + H+ (R01651, EC 1.2.1.25). Catalysed by dihydrolipoyl dehydrogenase: DLD, lpdA.

Name of this pathway: 2-Oxocarboxylic acid metabolism - Parachlamydia acanthamoebae
KEGG pathway puv01210
Class: Pathway map

2-Oxocarboxylic acids, also called 2-oxo acids and alpha-keto acids, are the most elementary set of metabolites that includes pyruvate (2-oxopropanoate), 2-oxobutanoate, oxaloacetate (2-oxosuccinate) and 2-oxoglutarate. This diagram illustrates the architecture of chain extension and modification reaction modules for 2-oxocarboxylic acids. The chain extension module RM001 is a tricarboxylic pathway where acetyl-CoA derived carbon is used to extend the chain length by one. The chain modification modules RM002 (including RM032) and RM033, together with a reductive amination step (RC00006 or RC00036), generate basic and branched-chain amino acids, respectively. The modification module RM030 is used in the biosynthesis of glucosinolates, a class of plant secondary metabolites, for conversion to oxime followed by addition of thio-glucose moiety. Furthermore, the chain extension from 2-oxoadipate to 2-oxosuberate is followed by coenzyme B biosynthesis in methonogenic archaea.

## Modules complete in this genome
Citrate cycle, first carbon oxidation, oxaloacetate => 2-oxoglutarate (M00010)
Citrate cycle, second carbon oxidation, 2-oxoglutarate => oxaloacetate (M00011)
Pyruvate oxidation, pyruvate => acetyl-CoA (M00307)
